O-Antigen nucleotide sugar biosynthesis - Blattabacterium sp. (Blatta orientalis)
KEGG pathway bbq00541
Organism: Blattabacterium sp. (Blatta orientalis) (Prokaryotes > Bacteria > Bacteroidota > Blattabacterium)
Genes are placed on KEGG's reference pathway by orthology. The organism may not use every step.
Class: Metabolism > Glycan biosynthesis and metabolism

## Reactions
  D-Glucose 1-phosphate => dTDP-glucose. dTTP + D-Glucose 1-phosphate <=> Diphosphate + dTDP-glucose (R02328, EC 2.7.7.24). Catalysed by glucose-1-phosphate thymidylyltransferase: BLBBOR_600.

## Other genes on the map
  BLBBOR_161: phosphomannomutase [K01840; EC 5.4.2.8]
